MetaCyc:gamma-glutamyl cycle (plant pathway) in an organism or community that the file does not name
Subsystem of Model Exported from COBRA Toolbox (emilpaulitz/PCM), a genome-scale metabolic model of an organism or community that the file does not name. It holds 3 reactions and 4 genes.

1. L-cysteinylglycine dipeptidase (R00899), EC 3.4.11.1, 3.4.11.2, 3.4.11.23, 3.4.13.-
   H2O, water + Cys-Gly -> Glycine + Cysteine  (chloroplast)
   Genes: At4g30910 or At4g30920
   Note: Imported from aragem model, gpr from Uniprot

2. gamma-L-glutamyl-L-cysteine:glycine ligase (ADP-forming) (R00497), EC 6.3.2.3
   Adenosine 5-triphosphate + Glycine + gamma-L-Glutamyl-L-cysteine -> Adenosine 5-diphosphate + Orthophosphate + Glutathione + 2 H+, proton  (chloroplast)
   Genes: At5g27380
   Note: Imported from aragem model, gpr from Uniprot

3. L-glutamate:L-cysteine gamma-ligase (ADP-forming) (R00894), EC 6.3.2.2
   Adenosine 5-triphosphate + Glutamate + Cysteine -> Adenosine 5-diphosphate + Orthophosphate + gamma-L-Glutamyl-L-cysteine  (chloroplast)
   Genes: ATSah_0_4G31340